glycerol-3-phosphate shuttle in an organism or community that the file does not name
Subsystem of LPlantarum (Anna-cell/mimeco), a genome-scale metabolic model of an organism or community that the file does not name. It holds 8 reactions and 2 genes.

1. sn-Glycerol-3-phosphate:NAD+ 2-oxidoreductase, EC 1.1.1.94
   H+ + NADH + Glycerone-phosphate => NAD + Glycerol-3-phosphate  (cytosol)
   Genes: WP_022637890.1

2. glycerol-3-phosphate dehydrogenase (menaquinone 7), EC 1.1.5.3
   Glycerol-3-phosphate + Menaquinone 7 => Glycerone-phosphate + mql7  (cytosol)
   Genes: WP_022638505.1

3. sn-glycerol 3-phosphate:ubiquinone-8 oxidoreductase, EC 1.1.5.3
   Glycerol-3-phosphate + Ubiquinone-8 => Glycerone-phosphate + Ubiquinol-8  (cytosol)
   Genes: WP_022638505.1

4. glycerol-3-phosphate dehydrogenase (menaquinone-8), EC 1.1.5.3
   Glycerol-3-phosphate + Menaquinone 8 => Glycerone-phosphate + Menaquinol 8  (cytosol)
   Genes: WP_022638505.1

5. anaerobic glycerol-3-phosphate dehydrogenase, EC 1.1.5.3
   Glycerol-3-phosphate + 2-Demethylmenaquinone 8 => Glycerone-phosphate + 2-Demethylmenaquinol 8  (cytosol)
   Genes: WP_022638505.1

6. glycerol-3-phosphate dehydrogenase (methylmenaquinone 7), EC 1.1.5.3
   Glycerol-3-phosphate + methylmenaquinone 7 => Glycerone-phosphate + methymenaquinol 7  (cytosol)
   Genes: WP_022638505.1

7. sn-glycerol 3-phosphate:ubiquinone oxidoreductase, EC 1.1.5.3
   Glycerol-3-phosphate + Q => Glycerone-phosphate + QH2  (cytosol)
   Genes: WP_022638505.1

8. sn-glycerol 3-phosphate:quinone oxidoreductase, EC 1.1.5.3
   Glycerol-3-phosphate + Chinone => Glycerone-phosphate + Quinol  (cytosol)
   Genes: WP_022638505.1

Genes: WP_022637890.1, WP_022638505.1